Pantothenate and CoA biosynthesis in Culturomica massiliensis (metagenomic species pangenome msp_0184)
Subsystem of Gut microbiome atlas model msp_0184, a genome-scale metabolic model of Culturomica massiliensis (metagenomic species pangenome msp_0184). It holds 14 reactions.
The model file names no subsystems; reactions are grouped by the subsystem or pathway that their identifiers have in BiGG, VMH, KEGG or MetaCyc, so a group may be only a fragment of its pathway.

1. 2-Acetolactate pyruvate-lyase (carboxylating) (rxn00003), EC 2.2.1.6, 4.1.3.18
   2 Pyruvate + H+ => CO2 + ALCTT  (cytosol)

2. 2,3-Dihydroxy-3-methylbutanoate:NADP+ oxidoreductase (isomerizing) (rxn02186), EC 1.1.1.86
   NADPH + H+ + ALCTT => NADP + 2,3-Dihydroxy-isovalerate  (cytosol)

3. 2,3-Dihydroxy-3-methylbutanoate hydro-lyase (rxn00898), EC 4.2.1.9
   2,3-Dihydroxy-isovalerate => H2O + 3-Methyl-2-oxobutanoate  (cytosol)

4. 5,10-Methylenetetrahydrofolate:3-methyl-2-oxobutanoate (rxn00912), EC 2.1.2.11
   H2O + 3-Methyl-2-oxobutanoate + 5-10-Methylenetetrahydrofolate <=> Tetrahydrofolate + 2-Dehydropantoate  (cytosol)

5. ATP:pantothenate 4'-phosphotransferase (rxn02128), EC 2.7.1.33, 2.7.1.34
   ATP + Pantetheine => ADP + Phosphopantetheine  (cytosol)

6. ATP:pantetheine-4'-phosphate adenylyltransferase (rxn02175), EC 2.7.7.3
   ATP + Phosphopantetheine <=> PPi + Dephospho-CoA  (cytosol)

7. ATP:dephospho-CoA 3'-phosphotransferase (rxn00100), EC 2.7.1.24
   ATP + Dephospho-CoA => ADP + CoA  (cytosol)

8. Dephospho-CoA nucleotidohydrolase (rxn02176), EC 3.6.1.9
   H2O + Dephospho-CoA => AMP + Phosphopantetheine  (cytosol)

9. ATP:pantothenate 4'-phosphotransferase (rxn03047), EC 2.7.1.33
   ATP + N-Pantothenoylcysteine <=> ADP + (R)-4'-Phosphopantothenoyl-L-cysteine  (cytosol)

10. N-[(R)-4'-Phosphopantothenoyl]-L-cysteine carboxy-lyase (rxn02341), EC 4.1.1.36
   H+ + (R)-4'-Phosphopantothenoyl-L-cysteine => CO2 + Phosphopantetheine  (cytosol)

11. ATP:pantothenate 4'-phosphotransferase (rxn12510), EC 2.7.1.33
   ATP + PAN => ADP + 4-phosphopantothenate  (cytosol)

12. phosphopantothenate-cysteine ligase (rxn09177), EC 6.3.2.5
   CTP + L-Cysteine + 4-phosphopantothenate => PPi + CMP + (R)-4'-Phosphopantothenoyl-L-cysteine  (cytosol)

13. [Acyl-carrier-protein] 4'-pantetheine-phosphohydrolase (rxn06022), EC 3.1.4.14
   H2O + ACP => Phosphopantetheine + apo-ACP  (cytosol)

14. CoA:apo-[acyl-carrier-protein] pantetheinephosphotransferase (rxn06023), EC 2.7.8.7
   CoA + apo-ACP => Adenosine 3-5-bisphosphate + ACP  (cytosol)